Lysine biosynthesis in Atopobium minutum 10063974
Subsystem of 997872.3 (emmamglass/ProbioticsAndWomensHealth), a genome-scale metabolic model of Atopobium minutum 10063974. It holds 3 reactions and 5 genes.
The model file names no subsystems; reactions are grouped by the subsystem or pathway that their identifiers have in BiGG, VMH, KEGG or MetaCyc, so a group may be only a fragment of its pathway.
Gene identifiers with a prefix, such as ols:Olsu_1102, appear to be sequence matches in KEGG and can belong to other species.

- ATP + Ala-Ala + UDP-N-acetylmuramoyl-L-alanyl-D-gamma-glutamyl-meso-2-6-diaminopimelate ⇌ ADP + Phosphate + H+ + UDP-N-acetylmuramoyl-L-alanyl-D-glutamyl-6-carboxy-L-lysyl-D-alanyl- D-alanine in the cytosol. UDP-N-acetylmuramoyl-L-alanyl-D-glutamyl-meso-2,6-diaminopimeloyl-D-alanyl-D-alanine synthetase (EC 6.3.2.10, 6.3.2.15), encoded by ols:Olsu_1102 or slac:SKTS_14590 or halk:CUU95_12670.
- L-2-Aminoadipate + 2-Oxoglutarate ⇌ 2-Oxoadipate + L-Glutamate in the cytosol. 2-Aminoadipic Aminotransferase (EC 2.6.1.39), encoded by pfac:PFJ30894_01014.
- N-Succinyl-L-2,6-diaminopimelate + H2O ⇌ LL-2,6-Diaminopimelate + Succinate in the cytosol. N-Succinyl-LL-2,6-diaminoheptanedioate amidohydrolase (EC 3.5.1.18), encoded by pcat:Pcatena_10030.